Pathway: Glycerophospholipid metabolism - Klebsiella pneumoniae subsp. pneumoniae KPNIH31
KEGG pathway kpy00564
Organism: Klebsiella pneumoniae subsp. pneumoniae KPNIH31 (Prokaryotes > Bacteria > Enterobacteria > Klebsiella)
Genes are placed on KEGG's reference pathway by orthology. The organism may not use every step.
Class: Metabolism > Lipid metabolism

[Phosphatidylethanolamine (PE) biosynthesis, PA => PS => PE (module M00093, complete in this genome)]
Step 1: Phosphatidate => CDP-diacylglycerol. CTP + Phosphatidate <=> Diphosphate + CDP-diacylglycerol (R01799, EC 2.7.7.41). Catalysed by phosphatidate cytidylyltransferase: cdsA (KPNIH31_03210).
Step 2: CDP-diacylglycerol => Phosphatidylserine. CDP-diacylglycerol + L-Serine <=> CMP + Phosphatidylserine (R01800, EC 2.7.8.8). Catalysed by CDP-diacylglycerol---serine O-phosphatidyltransferase: pssA (KPNIH31_19310).
Step 3: Phosphatidylserine => Phosphatidylethanolamine. Phosphatidylserine <=> Phosphatidylethanolamine + CO2 (R02055, EC 4.1.1.65). Catalysed by phosphatidylserine decarboxylase: psd (KPNIH31_02230).

[Further reactions]
1,2-Diacyl-sn-glycerol => Phosphatidate. ATP + 1,2-Diacyl-sn-glycerol <=> ADP + Phosphatidate (R02240, EC 2.7.1.107). Catalysed by diacylglycerol kinase (ATP): KPNIH31_01465.
Phosphatidylcholine => 1-Acyl-sn-glycero-3-phosphocholine. Phosphatidylcholine + H2O <=> 1-Acyl-sn-glycero-3-phosphocholine + Fatty acid (R01315, EC 3.1.1.4). Catalysed by phospholipase A1/A2: KPNIH31_00880.
Phosphatidylcholine => 2-Acyl-sn-glycero-3-phosphocholine. Phosphatidylcholine + H2O <=> 2-Acyl-sn-glycero-3-phosphocholine + Fatty acid (R01316, EC 3.1.1.32). Catalysed by phospholipase A1/A2: KPNIH31_00880.
sn-Glycero-3-phosphocholine => sn-Glycerol 3-phosphate + Choline. sn-Glycero-3-phosphocholine + H2O <=> Choline + sn-Glycerol 3-phosphate (R01030, EC 3.1.4.46). Catalysed by glycerophosphoryl diester phosphodiesterase: glpQ (KPNIH31_17675), ugpQ (KPNIH31_24080).
sn-Glycerol 3-phosphate <=> Glycerone phosphate. sn-Glycerol 3-phosphate + NAD+ <=> Glycerone phosphate + NADH + H+ (R00842, EC 1.1.1.94). Catalysed by glycerol-3-phosphate dehydrogenase (NAD(P)+): KPNIH31_24825.
1-Acyl-sn-glycerol 3-phosphate => Phosphatidate. Phosphatidate + CoA <=> 1-Acyl-sn-glycerol 3-phosphate + Acyl-CoA (R02241, EC 2.3.1.51). Catalysed by 1-acyl-sn-glycerol-3-phosphate acyltransferase: KPNIH31_21900.
sn-Glycerol 3-phosphate <=> Glycerone phosphate. sn-Glycerol 3-phosphate + NADP+ <=> Glycerone phosphate + NADPH + H+ (R00844, EC 1.1.1.94). Catalysed by glycerol-3-phosphate dehydrogenase (NAD(P)+): KPNIH31_24825.
sn-Glycerol 3-phosphate <=> Glycerone phosphate. sn-Glycerol 3-phosphate + FAD <=> Glycerone phosphate + FADH2 (R00848, EC 1.1.5.3). Catalysed by glycerol-3-phosphate dehydrogenase: KPNIH31_17685, glpD (KPNIH31_23985); glycerol-3-phosphate dehydrogenase subunit B: KPNIH31_17690; glycerol-3-phosphate dehydrogenase subunit C: glpC (KPNIH31_17695).
sn-Glycerol 3-phosphate => 1-Acyl-sn-glycerol 3-phosphate. sn-Glycerol 3-phosphate + Acyl-CoA <=> 1-Acyl-sn-glycerol 3-phosphate + CoA (R00851, EC 2.3.1.15). Catalysed by glycerol-3-phosphate O-acyltransferase: KPNIH31_01460.
sn-Glycerol 3-phosphate => 1-Acyl-sn-glycerol 3-phosphate. Acyl phosphate + sn-Glycerol 3-phosphate <=> 1-Acyl-sn-glycerol 3-phosphate + Orthophosphate (R12241, EC 2.3.1.275). Catalysed by acyl phosphate:glycerol-3-phosphate acyltransferase: KPNIH31_22045.
Phosphatidylserine => 2-Acyl-sn-glycero-3-phosphoserine. Phosphatidylserine + H2O <=> 2-Acyl-sn-glycero-3-phosphoserine + Fatty acid (R04034, EC 3.1.1.32). Catalysed by phospholipase A1/A2: KPNIH31_00880.
Ethanolamine <=> Acetaldehyde. Ethanolamine <=> Acetaldehyde + Ammonia (R00749, EC 4.3.1.7). Catalysed by ethanolamine ammonia-lyase large subunit: KPNIH31_05615, KPNIH31_18690; ethanolamine ammonia-lyase small subunit: KPNIH31_05610, KPNIH31_18685; ethanolamine utilization protein EutA: eutA (KPNIH31_18695).
Phosphatidylethanolamine => 1-Acyl-sn-glycero-3-phosphoethanolamine. Phosphatidylethanolamine + H2O <=> 1-Acyl-sn-glycero-3-phosphoethanolamine + Fatty acid (R02053, EC 3.1.1.4). Catalysed by phospholipase A1/A2: KPNIH31_00880.
sn-Glycero-3-phosphoethanolamine => Ethanolamine + sn-Glycerol 3-phosphate. sn-Glycero-3-phosphoethanolamine + H2O <=> Ethanolamine + sn-Glycerol 3-phosphate (R01470, EC 3.1.4.46). Catalysed by glycerophosphoryl diester phosphodiesterase: glpQ, ugpQ.
Phosphatidylethanolamine => 2-Acyl-sn-glycero-3-phosphoethanolamine. Phosphatidylethanolamine + H2O <=> 2-Acyl-sn-glycero-3-phosphoethanolamine + Fatty acid (R02054, EC 3.1.1.32). Catalysed by phospholipase A1/A2: KPNIH31_00880.
2-Acyl-sn-glycero-3-phosphoethanolamine => Phosphatidylethanolamine. Acyl-[acyl-carrier protein] + 2-Acyl-sn-glycero-3-phosphoethanolamine <=> Acyl-carrier protein + Phosphatidylethanolamine (R04864, EC 2.3.1.40). Catalysed by acyl-[acyl-carrier-protein]-phospholipid O-acyltransferase / long-chain-fatty-acid--[acyl-carrier-protein] ligase: KPNIH31_20940.
CDP-diacylglycerol => Phosphatidate. CDP-diacylglycerol + H2O <=> CMP + Phosphatidate (R01797, EC 3.6.1.26). Catalysed by CDP-diacylglycerol pyrophosphatase: KPNIH31_25110.
CDP-diacylglycerol => Phosphatidylglycerophosphate. CDP-diacylglycerol + sn-Glycerol 3-phosphate <=> CMP + Phosphatidylglycerophosphate (R01801, EC 2.7.8.5). Catalysed by CDP-diacylglycerol---glycerol-3-phosphate 3-phosphatidyltransferase: KPNIH31_16480.
Phosphatidylglycerophosphate => Phosphatidylglycerol. Phosphatidylglycerophosphate + H2O <=> Phosphatidylglycerol + Orthophosphate (R02029, EC 3.1.3.27). Catalysed by phosphatidylglycerophosphatase A: KPNIH31_05945; phosphatidylglycerophosphatase B: KPNIH31_10755; phosphatidylglycerophosphatase C: KPNIH31_19190.
Phosphatidylglycerol => Cardiolipin. 2 Phosphatidylglycerol <=> Cardiolipin + Glycerol (R07390, EC 2.7.8.-). Catalysed by cardiolipin synthase A/B: KPNIH31_08355, cls (KPNIH31_15370).

[Other genes on the map]
KPNIH31_00905: lysophospholipase L2 [K01048; EC 3.1.1.5]

[Modules complete in this genome]
Phosphatidylethanolamine (PE) biosynthesis, PA => PS => PE (M00093)
